# Sphingolipid metabolism - Agarivorans sp. B2Z047
KEGG pathway agq00600
Organism: Agarivorans sp. B2Z047 (Prokaryotes > Bacteria > other Gammaproteobacteria > Agarivorans)
Derived from the reference map by orthology, which does not show that the pathway is active here.
Class: Metabolism > Lipid metabolism

Reactions
  Digalactosylceramide => Galactosylceramide. Digalactosylceramide + H2O <=> Galactosylceramide + D-Galactose (R04019, EC 3.2.1.22). Catalysed by alpha-galactosidase: LQZ07_04440, LQZ07_06020, LQZ07_14750, LQZ07_16595.
  Glucosylceramide => N-Acylsphingosine. Glucosylceramide + H2O <=> D-Glucose + N-Acylsphingosine (R01498, EC 3.2.1.45). Catalysed by glucosylceramidase: LQZ07_06195.
  Lactosylceramide => Glucosylceramide. Lactosylceramide + H2O <=> Glucosylceramide + D-Galactose (R03355, EC 3.2.1.23). Catalysed by beta-galactosidase: LQZ07_04425, LQZ07_16600.
  alpha-D-Galactosyl-(1->4)-beta-D-galactosyl-(1->4)-beta-D-glucosyl-(1<->1)-ceramide => Lactosylceramide. alpha-D-Galactosyl-(1->4)-beta-D-galactosyl-(1->4)-beta-D-glucosyl-(1<->1)-ceramide + H2O <=> D-Galactose + Lactosylceramide (R03618, EC 3.2.1.22). Catalysed by alpha-galactosidase: LQZ07_04440, LQZ07_06020, LQZ07_14750, LQZ07_16595.
  D-Glucosylsphingosine => Sphingosine. D-Glucosylsphingosine + H2O <=> D-Glucose + Sphingosine (R13178, EC 3.2.1.45). Catalysed by glucosylceramidase: LQZ07_06195.
